One subsystem of temp_beforeGIMME (diCenzo-Lab/011_2023_Soybean_FBA), a genome-scale metabolic model of an organism or community that the file does not name: 5 reactions and 22 genes.
The model file names no subsystems; reactions are grouped by the subsystem or pathway that their identifiers have in BiGG, VMH, KEGG or MetaCyc, so a group may be only a fragment of its pathway.

1. Bacteroid_BIOMASS
   0.266 Bacteroid_accoa + 0.568 Bacteroid_ala__L + 0.0631 Bacteroid_amp + 0.0121 Bacteroid_arab__L + 0.2 Bacteroid_arg__L + 0.21 Bacteroid_asn__L + 0.21 Bacteroid_asp__L + 24.337 Bacteroid_atp + 1.8488 Bacteroid_bhb + 0.00048 Bacteroid_clpn160 + 0.0649 Bacteroid_cmp + 0.023 Bacteroid_cys__L + 0.0175 Bacteroid_damp + 0.0311 Bacteroid_dcmp + 0.0311 Bacteroid_dgmp + 0.0175 Bacteroid_dtmp + 0.0434 Bacteroid_fuc__L + 0.177 Bacteroid_gal + 0.1942 Bacteroid_galur + 0.0049 Bacteroid_gam + 0.4053 Bacteroid_glc_A + 0.242 Bacteroid_gln__L + 0.242 Bacteroid_glu__L + 0.433 Bacteroid_gly + 0.0817 Bacteroid_gmp + 15.885 Bacteroid_h2o + 0.074 Bacteroid_his__L + 0.21 Bacteroid_ile__L + 0.0027 Bacteroid_kdo2 + 0.345 Bacteroid_leu__L + 0.419 Bacteroid_lys__L + 0.2223 Bacteroid_man + 0.126 Bacteroid_met__L + 0.00422 Bacteroid_pchol + 0.0071 Bacteroid_pe160 + 0.0262 Bacteroid_peptidom + 0.00197 Bacteroid_pg160 + 0.172 Bacteroid_phe__L + 0.000223 Bacteroid_pheme + 0.177 Bacteroid_pro__L + 0.293 Bacteroid_ser__L + 0.251 Bacteroid_thr__L + 0.0058 Bacteroid_tllipid4 + 0.023 Bacteroid_trp__L + 0.126 Bacteroid_tyr__L + 0.0531 Bacteroid_ump + 0.317 Bacteroid_val__L + 0.0126 Bacteroid_xyl__D => 24.337 Bacteroid_adp + 0.266 Bacteroid_coa + 24.337 Bacteroid_h + 24.337 Bacteroid_pi  (cytosol)

2. Bacteroid_OF_SNF_1
   Bacteroid_ala__L [cytosol] + Bacteroid_asp__L [cytosol] + Bacteroid_bhb [cytosol] + Bacteroid_nh3 [cytosol] + 0.01 Bacteroid_pheme [cytosol] => Bacteroid_MNXM15 [extracellular space] + 0.01 Bacteroid_MNXM249 [extracellular space] + Bacteroid_MNXM32 [extracellular space] + Bacteroid_MNXM42 [extracellular space]
   Genes: (Bacteroid_bsr0470 and Bacteroid_blr0469 and Bacteroid_blr0468 and Bacteroid_blr0467) and ((Bacteroid_bll0102 or Bacteroid_bll4384 or Bacteroid_bll7600 or Bacteroid_blr3096) and (Bacteroid_bll7598 or Bacteroid_blr3098) and (Bacteroid_bll7597 or Bacteroid_bll7599) and Bacteroid_blr3097) and ((Bacteroid_bll1023 or Bacteroid_bll2909 or Bacteroid_blr4446) and (Bacteroid_blr2912 or Bacteroid_blr4447) and (Bacteroid_blr2913 or Bacteroid_blr4448) and (Bacteroid_blr3099 or Bacteroid_blr4449))

3. Bacteroid_OF_SNF_2
   Bacteroid_bhb [cytosol] + Bacteroid_nh3 [cytosol] + 0.01 Bacteroid_pheme [cytosol] => Bacteroid_MNXM15 [extracellular space] + 0.01 Bacteroid_MNXM249 [extracellular space]
   Genes: Bacteroid_bsr0470 and Bacteroid_blr0469 and Bacteroid_blr0468 and Bacteroid_blr0467

4. Bacteroid_OF_SNF_3
   Bacteroid_ala__L [cytosol] + Bacteroid_bhb [cytosol] + Bacteroid_nh3 [cytosol] + 0.01 Bacteroid_pheme [cytosol] => Bacteroid_MNXM15 [extracellular space] + 0.01 Bacteroid_MNXM249 [extracellular space] + Bacteroid_MNXM32 [extracellular space]
   Genes: (Bacteroid_bsr0470 and Bacteroid_blr0469 and Bacteroid_blr0468 and Bacteroid_blr0467) and ((Bacteroid_bll1023 or Bacteroid_bll2909 or Bacteroid_blr4446) and (Bacteroid_blr2912 or Bacteroid_blr4447) and (Bacteroid_blr2913 or Bacteroid_blr4448) and (Bacteroid_blr3099 or Bacteroid_blr4449))

5. Bacteroid_OF_SNF_4
   Bacteroid_ala__L [cytosol] + Bacteroid_bhb [cytosol] + 0.01 Bacteroid_pheme [cytosol] => 0.01 Bacteroid_MNXM249 [extracellular space] + Bacteroid_MNXM32 [extracellular space]
   Genes: (Bacteroid_bsr0470 and Bacteroid_blr0469 and Bacteroid_blr0468 and Bacteroid_blr0467) and ((Bacteroid_bll1023 or Bacteroid_bll2909 or Bacteroid_blr4446) and (Bacteroid_blr2912 or Bacteroid_blr4447) and (Bacteroid_blr2913 or Bacteroid_blr4448) and (Bacteroid_blr3099 or Bacteroid_blr4449))

Genes: Bacteroid_bsr0470, Bacteroid_blr0469, Bacteroid_blr0468, Bacteroid_blr0467, Bacteroid_bll0102, Bacteroid_bll4384, Bacteroid_bll7600, Bacteroid_blr3096, Bacteroid_bll7598, Bacteroid_blr3098, Bacteroid_bll7597, Bacteroid_bll7599, Bacteroid_blr3097, Bacteroid_bll1023, Bacteroid_bll2909, Bacteroid_blr4446, Bacteroid_blr2912, Bacteroid_blr4447, Bacteroid_blr2913, Bacteroid_blr4448, Bacteroid_blr3099, Bacteroid_blr4449

Subsystem: OF